A KEGG organism pathway
Organism: Ralstonia solanacearum CMR15 (Prokaryotes > Bacteria > Betaproteobacteria > Ralstonia)
Projected from a reference pathway through KEGG orthologs, so not all of it need apply to this organism.

## Reactions
- Palmitoyl-CoA => Hexadecanoic acid. Palmitoyl-CoA + H2O <=> CoA + Hexadecanoic acid (R01274, EC 3.1.2.2, 3.1.2.-). Catalysed by acyl-CoA thioesterase I: CMR15_11730; acyl-CoA thioesterase: CMR15_30429.
- Stearoyl-CoA => Oleoyl-CoA. Stearoyl-CoA + 2 Ferrocytochrome b5 + Oxygen + 2 H+ <=> Oleoyl-CoA + 2 Ferricytochrome b5 + 2 H2O (R02222, EC 1.14.19.1). Catalysed by stearoyl-CoA desaturase (Delta-9 desaturase): CMR15_10927, CMR15_mp10758.
- Palmitoyl-CoA => Palmitoleoyl-CoA. Palmitoyl-CoA + 2 Ferrocytochrome b5 + Oxygen + 2 H+ <=> Palmitoleoyl-CoA + 2 Ferricytochrome b5 + 2 H2O (R12173, EC 1.14.19.1). Catalysed by stearoyl-CoA desaturase (Delta-9 desaturase): CMR15_10927, CMR15_mp10758.

The pathway described above: Biosynthesis of unsaturated fatty acids - Ralstonia solanacearum CMR15
KEGG pathway rsm01040
Class: Metabolism > Lipid metabolism
